Path2Models BMID000000140209: Peptidoglycan biosynthesis
Organism: Frankia sp. (strain EuI1c)
16 reactions and 26 genes.
The model assigns no subsystems; reactions are grouped by the KEGG pathway of their KEGG reaction, so a group may be only a fragment of its pathway. Arrows are two-way because the pipeline did not curate directions.

1. UDP-N-acetylmuramoyl-L-alanyl-D-glutamyl-meso-2,6-diaminoheptanedioate:D-alanyl-D-alanine ligase(ADP-forming) (MNXR5251_i), EC 6.3.2.10, 6.3.2.15
   H(+) + UDP-N-acetylmuramoyl-L-alanyl-D-glutamyl-6-carboxy-L-lysyl-D-alanyl-D-alanine + ADP + phosphate ⇌ UDP-N-acetylmuramoyl-L-alanyl-D-gamma-glutamyl-meso-2,6-diaminoheptanedioate(4-) + ATP + D-alanyl-D-alanine  (intracellular)
   Genes: FraEuI1c_2370 or MetaCyc_GHN6_2400_MONOMER

2. D-alanine:D-alanine ligase (ADP-forming) (MNXR614_i), EC 6.3.2.4
   H(+) + D-alanyl-D-alanine + ADP + phosphate ⇌ 2 D-alanine zwitterion + ATP  (intracellular)
   Genes: FraEuI1c_1046 or FraEuI1c_4689 or MetaCyc_GHN6_1065_MONOMER or MetaCyc_GHN6_4722_MONOMER

3. UDP-N-acetylmuramoyl-L-alanyl-D-glutamyl-L-lysine:alanyl-D-alanine ligase (ADP-forming) (MNXR56012_i), EC 6.3.2.10
   H(+) + ADP + UDP-N-acetyl-alpha-D-muramoyl-L-alanyl-gamma-D-glutamyl-L-lysyl-D-alanyl-D-alanine + phosphate ⇌ ATP + D-alanyl-D-alanine + UDP-N-acetylmuramoyl-L-alanyl-D-gamma-glutamyl-L-lysine(3-)  (intracellular)
   Genes: FraEuI1c_2370

4. UDP-N-acetylmuramoyl-L-alanyl-D-glutamate:L-lysine gamma-ligase (ADP-forming) (MNXR55972_i), EC 6.3.2.7
   H(+) + ADP + UDP-N-acetylmuramoyl-L-alanyl-D-gamma-glutamyl-L-lysine(3-) + phosphate ⇌ ATP + L-lysinium(1+) + UDP-N-acetylmuramoyl-L-alanyl-D-glutamate(4-)  (intracellular)
   Genes: MetaCyc_GHN6_2399_MONOMER

5. UDP-N-acetylmuramoyl-L-alanyl-D-glutamate:(L)-meso-2,6-diaminoheptanedioate gamma-ligase (ADP-forming) (MNXR5186_i), EC 6.3.2.13
   H(+) + UDP-N-acetylmuramoyl-L-alanyl-D-gamma-glutamyl-meso-2,6-diaminoheptanedioate(4-) + ADP + phosphate ⇌ ATP + meso-2,6-diaminopimelic acid dizwitterion + UDP-N-acetylmuramoyl-L-alanyl-D-glutamate(4-)  (intracellular)
   Genes: FraEuI1c_2369 or MetaCyc_GHN6_2399_MONOMER

6. UDP-N-acetylmuramoyl-L-alanine:D-glutamate ligase(ADP-forming) (MNXR5205_i), EC 6.3.2.9
   H(+) + ADP + phosphate + UDP-N-acetylmuramoyl-L-alanyl-D-glutamate(4-) ⇌ UDP-N-acetylmuramoyl-L-alaninate(3-) + ATP + D-glutamate  (intracellular)
   Genes: FraEuI1c_2372 or MetaCyc_GHN6_2402_MONOMER

7. UDP-N-acetylmuramate:L-alanine ligase (ADP-forming) (MNXR55986_i), EC 6.3.2.8
   H(+) + UDP-N-acetylmuramoyl-L-alaninate(3-) + ADP + phosphate ⇌ ATP + L-alanine zwitterion + UDP-N-acetyl-alpha-D-muramate  (intracellular)
   Genes: FraEuI1c_2375 or MetaCyc_GHN6_2405_MONOMER

8. UDP-N-acetylmuramate:NADP+ oxidoreductase (MNXR55988_i), EC 1.1.1.158
   H(+) + UDP-N-acetyl-3-O-(1-carboxylatovinyl)-alpha-D-glucosamine + NADPH ⇌ NADP(+) + UDP-N-acetyl-alpha-D-muramate  (intracellular)

9. undecaprenyl-diphosphate phosphohydrolase (MNXR56541_i), EC 3.6.1.27
   H2O + Undecaprenyl diphosphate ⇌ H(+) + ditrans,octacis-undecaprenyl phosphate + phosphate  (intracellular)
   Genes: FraEuI1c_2041 or FraEuI1c_2690 or FraEuI1c_3972

10. UDPMurAc(oyl-L-Ala-D-gamma-Glu-L-Lys-D-Ala-D-Ala):undecaprenyl-phosphate phospho-N-acetylmuramoyl-pentapeptide-transferase (MNXR59903_i), EC 2.7.8.13
   undecaprenyldiphosphonato-N-acetylmuramoyl-L-alanyl-D-gamma-glutamyl-L-lysyl-D-alanyl-D-alanine + UMP(2-) ⇌ UDP-N-acetyl-alpha-D-muramoyl-L-alanyl-gamma-D-glutamyl-L-lysyl-D-alanyl-D-alanine + ditrans,octacis-undecaprenyl phosphate  (intracellular)
   Genes: FraEuI1c_2371

11. UDP-N-acetylmuramoyl-L-alanyl-gamma-D-glutamyl-meso-2,6-diaminopimeloyl-D-alanyl-D-alanine:undecaprenyl-phosphate phospho-N-acetylmuramoyl-pentapeptide-transferase (MNXR36199_i), EC 2.7.8.13
   UDP-N-acetylmuramoyl-L-alanyl-D-glutamyl-6-carboxy-L-lysyl-D-alanyl-D-alanine + ditrans,octacis-undecaprenyl phosphate ⇌ N-acetylmuramoyl-L-alanyl-D-glutamyl-meso-2,6-diaminopimelyl-D-alanyl-D-alanine-diphosphoundecaprenol + UMP(2-)  (intracellular)
   Genes: FraEuI1c_2371 or MetaCyc_GHN6_2401_MONOMER

12. UDP-N-acetyl-D-glucosamine:undecaprenyl-diphospho-N-acetylmuramoyl-L-alanyl-gamma-D-glutamyl-meso-2,6-diaminopimeloyl-D-alanyl-D-alanine 4-beta-N-acetylglucosaminlytransferase (MNXR55985_i), EC 2.4.1.227
   H(+) + N-acetylmuramoyl-L-alanyl-D-glutamyl-meso-2,6-diaminopimelyl-D-alanyl-D-alanine-diphosphoundecaprenyl-N-acetylglucosamine + UDP ⇌ N-acetylmuramoyl-L-alanyl-D-glutamyl-meso-2,6-diaminopimelyl-D-alanyl-D-alanine-diphosphoundecaprenol + UDP-N-acetyl-alpha-D-glucosamine(2-)  (intracellular)
   Genes: FraEuI1c_2374 or MetaCyc_GHN6_2404_MONOMER

13. Phosphoenolpyruvate:UDP-N-acetyl-D-glucosamine 1-carboxyvinyl-transferase (MNXR55980_i), EC 2.5.1.7
   UDP-N-acetyl-alpha-D-glucosamine(2-) + phosphoenolpyruvate ⇌ UDP-N-acetyl-3-O-(1-carboxylatovinyl)-alpha-D-glucosamine + phosphate  (intracellular)
   Genes: FraEuI1c_0949 or FraEuI1c_1045 or MetaCyc_GHN6_963_MONOMER or MetaCyc_GHN6_1064_MONOMER

14. UDP-N-acetyl-D-glucosamine:N-acetyl-alpha-D-muramyl(oyl-L-Ala-gamma-D-Glu-L-Lys-D-Ala-D-Ala)-diphosphoundecaprenol 4-beta-N-acetylglucosaminlytransferase (MNXR55984_i), EC 2.4.1.227
   H(+) + undecaprenyldiphosphonato-N-acetyl-(N-acetylglucosaminyl)muramoyl-L-alanyl-gamma-D-glutamyl-L-lysyl-D-alanyl-D-alanine + UDP ⇌ undecaprenyldiphosphonato-N-acetylmuramoyl-L-alanyl-D-gamma-glutamyl-L-lysyl-D-alanyl-D-alanine + UDP-N-acetyl-alpha-D-glucosamine(2-)  (intracellular)
   Genes: FraEuI1c_2374 or MetaCyc_GHN6_2404_MONOMER

15. ATP:undecaprenol phosphotransferase (MNXR33795_i), EC 2.7.1.66
   H(+) + ADP + ditrans,octacis-undecaprenyl phosphate ⇌ ATP + di-trans,poly-cis-undecaprenol  (intracellular)
   Genes: MetaCyc_GHN6_2720_MONOMER or MetaCyc_GHN6_4005_MONOMER

16. [poly-N-acetyl-D-glucosaminyl-(1->4)-(N-acetyl-D-muramoylpentapeptide)]-diphosphoundecaprenol:[N-acetyl-D-glucosaminyl-(1->4)-N-acetyl-D-muramoylpentapeptide]-diphosphoundecaprenol polysaccharidetransferase (MNXR59664_i), EC 2.4.1.129
   [GlcNAc-(1->4)-Mur2Ac(oyl-L-Ala-g-D-Glu-A2pm-D-Ala-D-Ala)]n-diphosphoundecaprenol + Undecaprenyl diphosphate ⇌ [GlcNAc-(1->4)-Mur2Ac(oyl-L-Ala-g-D-Glu-A2pm-D-Ala-D-Ala)]n-diphosphoundecaprenol + N-acetylmuramoyl-L-alanyl-D-glutamyl-meso-2,6-diaminopimelyl-D-alanyl-D-alanine-diphosphoundecaprenyl-N-acetylglucosamine  (intracellular)
   Genes: FraEuI1c_0085